Tryptophan metabolism in Lactobacillus fermentum CECT 5716
Subsystem of AGORA2 Lactobacillus fermentum CECT 5716, a genome-scale metabolic model of Lactobacillus fermentum CECT 5716, version 2.01. It holds 3 reactions and 4 genes.
Reactions are grouped by the subsystem they have in other AGORA2 strains.

1. Acetyl Coenzyme A C-Acetyltransferase (ACACT1r), EC 2.3.1.9
   2 Acetyl-CoA <-> Acetoacetyl-CoA + CoA  (cytoplasm)
   Genes: LC40_RS05720 or WP_014562421.1 or LC40_RS05720

2. 5-(2-Formylethyl)-4,6-dihydroxypicolinate: NADP+ Oxidoreductase (FEDHPNTOR)
   5-(beta-Formylethyl)-4,6-dihydroxypicolinate + H2O + NADP+ <-> 5-(beta-Carboxyethyl)-4,6-dihydroxypicolinate + 2 H+ + NADPH  (cytoplasm)
   Genes: LC40_RS05045 or WP_014562366.1

3. 5-(2-Formylethyl)-4,6-dihydroxypicolinate: NAD+ Oxidoreductase (FEDHPOR)
   5-(beta-Formylethyl)-4,6-dihydroxypicolinate + H2O + NAD+ <-> 5-(beta-Carboxyethyl)-4,6-dihydroxypicolinate + 2 H+ + NADH  (cytoplasm)
   Genes: WP_014562366.1 or LC40_RS05045